One subsystem of AGORA2 Cutibacterium acnes HL097PA1, a genome-scale metabolic model of Cutibacterium acnes HL097PA1, version 2.01: 4 reactions and 7 genes.

- Adenine + 5-Phospho-alpha-D-ribose 1-diphosphate => AMP + Diphosphate in the cytosol. Adenine Phosphoribosyltransferase (EC 2.4.2.7, 2.4.2.8), encoded by WP_002517735.1 or HMPREF9344_RS01050. Rhea 16612; KEGG R00190; MetaNetX MNXR95482.
- Guanine + 5-Phospho-alpha-D-ribose 1-diphosphate => GMP + Diphosphate in the cytosol. Guanine Phosphoribosyltransferase (EC 2.4.2.22, 2.4.2.7, 2.4.2.8), encoded by HMPREF9344_RS08065 or HMPREF9344_RS03525. Rhea 25427; KEGG R01229; MetaNetX MNXR100409.
- Hypoxanthine + 5-Phospho-alpha-D-ribose 1-diphosphate => IMP + Diphosphate in the cytosol. Hypoxanthine Phosphoribosyltransferase (Hypoxanthine) (EC 2.4.2.8), encoded by HMPREF9344_RS08065. Rhea 17976; KEGG R01132; MetaNetX MNXR100752.
- 5-Phospho-alpha-D-ribose 1-diphosphate + uracil => Diphosphate + UMP in the cytosol. uracil phosphoribosyltransferase (EC 2.4.2.9), encoded by HMPREF9344_RS01870 and (WP_002514629.1 or HMPREF9344_RS10180 or HMPREF9344_RS01870). KEGG R00966; MetaNetX MNXR105142.

Genes: WP_002517735.1, HMPREF9344_RS01050, HMPREF9344_RS08065, HMPREF9344_RS03525, HMPREF9344_RS01870, WP_002514629.1, HMPREF9344_RS10180

Subsystem: Nucleotide salvage pathway